One subsystem of blankName (saracardoso/Metabolic_Models), a genome-scale metabolic model of Homo sapiens: 4034 reactions and 586 genes (part 3 of 22).

301. MAR06102
   GSH [cytosol] + HCO3- [cytosol] + prostaglandin E2 [extracellular] → GSH [extracellular] + HCO3- [extracellular] + prostaglandin E2 [cytosol]
   Genes: SLCO1A2 and SLCO1B3
   Evidence: PMID 11076394, 11076396, 14579113
   MetaNetX MNXR106094 Closed in the default model.

302. Transport of Prostaglandin E2, Endoplasmatic Reticulum, EC 6.2.1.2
   prostaglandin E2 [endoplasmic reticulum] ⇌ prostaglandin E2 [cytosol]
   Rhea 50987, 50984

303. MAR06120
   glutathionyl-leukotriene C4 [cytosol] + HCO3- [cytosol] + prostaglandin E2 [extracellular] → glutathionyl-leukotriene C4 [extracellular] + HCO3- [extracellular] + prostaglandin E2 [cytosol]
   Genes: SLCO1A2 and SLCO1B3
   Evidence: PMID 14579113, 11076396
   MetaNetX MNXR106112 Closed in the default model.

304. MAR06121
   HCO3- [cytosol] + prostaglandin E2 [extracellular] + S-glutathionyl-2-4-dinitrobenzene [cytosol] → HCO3- [extracellular] + prostaglandin E2 [cytosol] + S-glutathionyl-2-4-dinitrobenzene [extracellular]
   Genes: SLCO1A2 and SLCO1B3
   Evidence: PMID 14579113, 11076396
   MetaNetX MNXR106113 Closed in the default model.

305. MAR06122
   HCO3- [cytosol] + prostaglandin E2 [extracellular] + S-glutathionyl-ethacrynic acid [cytosol] → HCO3- [extracellular] + prostaglandin E2 [cytosol] + S-glutathionyl-ethacrynic acid [extracellular]
   Genes: SLCO1A2 and SLCO1B3
   Evidence: PMID 14579113, 11076396
   MetaNetX MNXR106114 Closed in the default model.

306. MAR06246
   prostaglandin E2 [extracellular] → prostaglandin E2 [cytosol]
   Genes: SLC22A2 or SLC22A3 or SLCO2A1 or SLC22A1 or SLCO3A1
   Evidence: PMID 12883891, 12856180, 11023036, 1554704, 18021224, 4553030, 793184, 8725559, 8781017, 12739169
   Rhea 50985, 50984 Closed in the default model.

307. MAR06103
   GSH [cytosol] + HCO3- [cytosol] + leukotriene C4 [extracellular] → GSH [extracellular] + HCO3- [extracellular] + leukotriene C4 [cytosol]
   Genes: SLCO1B1
   Evidence: PMID 11076394, 11076396, 14579113
   MetaNetX MNXR106095 Closed in the default model.

308. MAR01082
   leukotriene C4 [cytosol] → leukotriene C4 [extracellular]
   Genes: ABCC1
   Evidence: PMID 2753893, 10064732
   MetaNetX MNXR106233

309. MAR06127
   HCO3- [cytosol] + leukotriene C4 [extracellular] + S-glutathionyl-2-4-dinitrobenzene [cytosol] → HCO3- [extracellular] + leukotriene C4 [cytosol] + S-glutathionyl-2-4-dinitrobenzene [extracellular]
   Genes: SLCO1B1
   Evidence: PMID 14579113, 11076396
   MetaNetX MNXR106119 Closed in the default model.

310. MAR06128
   HCO3- [cytosol] + leukotriene C4 [extracellular] + S-glutathionyl-ethacrynic acid [cytosol] → HCO3- [extracellular] + leukotriene C4 [cytosol] + S-glutathionyl-ethacrynic acid [extracellular]
   Genes: SLCO1B1
   Evidence: PMID 14579113, 11076396
   MetaNetX MNXR106120 Closed in the default model.

311. MAR08551
   HCO3- [cytosol] + leukotriene C4 [extracellular] → HCO3- [extracellular] + leukotriene C4 [cytosol]
   Genes: SLCO1B3 or SLCO1B1
   MetaNetX MNXR101046 Closed in the default model.

312. Leukotriene Transport by ABCa8
   ATP [cytosol] + H2O [cytosol] + leukotriene C4 [extracellular] → ADP [cytosol] + H+ [cytosol] + leukotriene C4 [cytosol] + Pi [cytosol]
   Genes: ABCA8
   Rhea 65961, 65960 Closed in the default model.

313. MAR06104
   bilirubin-bisglucuronoside [extracellular] + GSH [cytosol] + HCO3- [cytosol] → bilirubin-bisglucuronoside [cytosol] + GSH [extracellular] + HCO3- [extracellular]
   Genes: SLCO1B1
   Evidence: PMID 11076394, 11076396, 14579113
   MetaNetX MNXR106096 Closed in the default model.

314. MAR06250
   bilirubin-bisglucuronoside [cytosol] → bilirubin-bisglucuronoside [extracellular]
   Genes: SLC22A10
   Evidence: PMID 12883891, 12856180, 11023036, 1554704, 18021224, 4553030, 793184, 8725559, 8781017, 12739169
   MetaNetX MNXR96253 Closed in the default model.

315. MAR06136
   bilirubin-bisglucuronoside [extracellular] + glutathionyl-leukotriene C4 [cytosol] + HCO3- [cytosol] → bilirubin-bisglucuronoside [cytosol] + glutathionyl-leukotriene C4 [extracellular] + HCO3- [extracellular]
   Genes: SLCO1B1
   Evidence: PMID 14579113, 11076396
   MetaNetX MNXR106127 Closed in the default model.

316. Glucuronidated Compound Transport
   bilirubin-bisglucuronoside [cytosol] ⇌ bilirubin-bisglucuronoside [endoplasmic reticulum]
   MetaNetX MNXR96253

317. MAR01895
   ATP [endoplasmic reticulum] + bilirubin-bisglucuronoside [endoplasmic reticulum] + H2O [endoplasmic reticulum] → ADP [endoplasmic reticulum] + bilirubin-bisglucuronoside [extracellular] + H+ [endoplasmic reticulum] + Pi [endoplasmic reticulum]
   Genes: ABCC2 or ABCC1 or ABCC3
   Evidence: PMID 16983557, 16847695
   MetaNetX MNXR96252 Closed in the default model.

318. MAR06137
   bilirubin-bisglucuronoside [extracellular] + HCO3- [cytosol] + S-glutathionyl-2-4-dinitrobenzene [cytosol] → bilirubin-bisglucuronoside [cytosol] + HCO3- [extracellular] + S-glutathionyl-2-4-dinitrobenzene [extracellular]
   Genes: SLCO1B1
   Evidence: PMID 14579113, 11076396
   MetaNetX MNXR106128 Closed in the default model.

319. MAR06138
   bilirubin-bisglucuronoside [extracellular] + HCO3- [cytosol] + S-glutathionyl-ethacrynic acid [cytosol] → bilirubin-bisglucuronoside [cytosol] + HCO3- [extracellular] + S-glutathionyl-ethacrynic acid [extracellular]
   Genes: SLCO1B1
   Evidence: PMID 14579113, 11076396
   MetaNetX MNXR106129 Closed in the default model.

320. MAR08631
   bilirubin-bisglucuronoside [extracellular] + HCO3- [cytosol] → bilirubin-bisglucuronoside [cytosol] + HCO3- [extracellular]
   Genes: SLCO1B1
   MetaNetX MNXR96251

321. MAR06105
   GSH [cytosol] + HCO3- [cytosol] + thromboxane B2 [extracellular] → GSH [extracellular] + HCO3- [extracellular] + thromboxane B2 [cytosol]
   Genes: SLCO1B1
   Evidence: PMID 11076394, 11076396, 14579113
   MetaNetX MNXR106097 Closed in the default model.

322. MAR06253
   thromboxane B2 [cytosol] → thromboxane B2 [extracellular]
   Genes: SLC22A10
   Evidence: PMID 12883891, 12856180, 11023036, 1554704, 18021224, 4553030, 793184, 8725559, 8781017, 12739169
   Rhea 50995, 50992; MetaNetX MNXR106236 Closed in the default model.

323. MAR06146
   HCO3- [cytosol] + S-glutathionyl-2-4-dinitrobenzene [cytosol] + thromboxane B2 [extracellular] → HCO3- [extracellular] + S-glutathionyl-2-4-dinitrobenzene [extracellular] + thromboxane B2 [cytosol]
   Genes: SLCO1B1
   Evidence: PMID 14579113, 11076396
   MetaNetX MNXR106137 Closed in the default model.

324. Transport of Thromboxane B2
   thromboxane B2 [cytosol] ⇌ thromboxane B2 [endoplasmic reticulum]
   Rhea 50995, 50992; MetaNetX MNXR106236

325. Transport of Thromboxane B2
   ATP [cytosol] + H2O [cytosol] + thromboxane B2 [cytosol] → ADP [cytosol] + H+ [cytosol] + Pi [cytosol] + thromboxane B2 [extracellular]
   Evidence: PMID 15070098
   MetaNetX MNXR163125 Closed in the default model.

326. MAR06147
   HCO3- [cytosol] + S-glutathionyl-ethacrynic acid [cytosol] + thromboxane B2 [extracellular] → HCO3- [extracellular] + S-glutathionyl-ethacrynic acid [extracellular] + thromboxane B2 [cytosol]
   Genes: SLCO1B1
   Evidence: PMID 14579113, 11076396
   MetaNetX MNXR106138 Closed in the default model.

327. MAR06106
   GSH [cytosol] + HCO3- [cytosol] + leukotriene E4 [extracellular] → GSH [extracellular] + HCO3- [extracellular] + leukotriene E4 [cytosol]
   Genes: SLCO1B1
   Evidence: PMID 11076394, 11076396, 14579113
   MetaNetX MNXR106098 Closed in the default model.

328. MAR01086
   leukotriene E4 [cytosol] ⇌ leukotriene E4 [extracellular]
   Genes: SLC22A10
   Evidence: PMID 12883891, 12856180, 11023036, 1554704, 18021224, 4553030, 793184, 8725559, 8781017, 12739169

329. MAR06154
   glutathionyl-leukotriene C4 [cytosol] + HCO3- [cytosol] + leukotriene E4 [extracellular] → glutathionyl-leukotriene C4 [extracellular] + HCO3- [extracellular] + leukotriene E4 [cytosol]
   Genes: SLCO1B1
   Evidence: PMID 14579113, 11076396
   MetaNetX MNXR106145 Closed in the default model.

330. MAR01286
   leukotriene E4 [cytosol] → leukotriene E4 [peroxisome]

331. MAR01089
   leukotriene E4 [cytosol] ⇌ leukotriene E4 [nucleus]

332. MAR06155
   HCO3- [cytosol] + leukotriene E4 [extracellular] + S-glutathionyl-2-4-dinitrobenzene [cytosol] → HCO3- [extracellular] + leukotriene E4 [cytosol] + S-glutathionyl-2-4-dinitrobenzene [extracellular]
   Genes: SLCO1B1
   Evidence: PMID 14579113, 11076396
   MetaNetX MNXR106146 Closed in the default model.

333. MAR06156
   HCO3- [cytosol] + leukotriene E4 [extracellular] + S-glutathionyl-ethacrynic acid [cytosol] → HCO3- [extracellular] + leukotriene E4 [cytosol] + S-glutathionyl-ethacrynic acid [extracellular]
   Genes: SLCO1B1
   Evidence: PMID 14579113, 11076396
   MetaNetX MNXR106147 Closed in the default model.

334. MAR06107
   bilirubin-monoglucuronoside [extracellular] + GSH [cytosol] + HCO3- [cytosol] → bilirubin-monoglucuronoside [cytosol] + GSH [extracellular] + HCO3- [extracellular]
   Genes: SLCO1B1
   Evidence: PMID 11076394, 11076396, 14579113
   MetaNetX MNXR106099 Closed in the default model.

335. MAR06258
   bilirubin-monoglucuronoside [cytosol] → bilirubin-monoglucuronoside [extracellular]
   Genes: SLC22A10
   Evidence: PMID 12883891, 12856180, 11023036, 1554704, 18021224, 4553030, 793184, 8725559, 8781017, 12739169
   MetaNetX MNXR96257 Closed in the default model.

336. MAR06160
   bilirubin-monoglucuronoside [extracellular] + glutathionyl-leukotriene C4 [cytosol] + HCO3- [cytosol] → bilirubin-monoglucuronoside [cytosol] + glutathionyl-leukotriene C4 [extracellular] + HCO3- [extracellular]
   Genes: SLCO1B1
   Evidence: PMID 14579113, 11076396
   MetaNetX MNXR106151 Closed in the default model.

337. MAR08633
   ATP [cytosol] + bilirubin-monoglucuronoside [cytosol] + H2O [cytosol] → ADP [cytosol] + bilirubin-monoglucuronoside [extracellular] + H+ [cytosol] + Pi [cytosol]
   Genes: ABCC1
   MetaNetX MNXR96256

338. MAR06161
   bilirubin-monoglucuronoside [extracellular] + HCO3- [cytosol] + S-glutathionyl-2-4-dinitrobenzene [cytosol] → bilirubin-monoglucuronoside [cytosol] + HCO3- [extracellular] + S-glutathionyl-2-4-dinitrobenzene [extracellular]
   Genes: SLCO1B1
   Evidence: PMID 14579113, 11076396
   MetaNetX MNXR106152 Closed in the default model.

339. Glucuronidated Compound Transport
   bilirubin-monoglucuronoside [cytosol] → bilirubin-monoglucuronoside [endoplasmic reticulum]
   MetaNetX MNXR96257 Closed in the default model.

340. MAR01897
   ATP [endoplasmic reticulum] + bilirubin-monoglucuronoside [endoplasmic reticulum] + H2O [endoplasmic reticulum] → ADP [endoplasmic reticulum] + bilirubin-monoglucuronoside [extracellular] + H+ [endoplasmic reticulum] + Pi [endoplasmic reticulum]
   Genes: ABCC2 or ABCC1
   Evidence: PMID 16983557, 16847695 Closed in the default model.

341. MAR06162
   bilirubin-monoglucuronoside [extracellular] + HCO3- [cytosol] + S-glutathionyl-ethacrynic acid [cytosol] → bilirubin-monoglucuronoside [cytosol] + HCO3- [extracellular] + S-glutathionyl-ethacrynic acid [extracellular]
   Genes: SLCO1B1
   Evidence: PMID 14579113, 11076396
   MetaNetX MNXR106153 Closed in the default model.

342. MAR08632
   bilirubin-monoglucuronoside [extracellular] + HCO3- [cytosol] → bilirubin-monoglucuronoside [cytosol] + HCO3- [extracellular]
   Genes: SLCO1B3 or SLCO1B1
   MetaNetX MNXR96255

343. MAR06108
   bilirubin [extracellular] + glutathionyl-leukotriene C4 [cytosol] + HCO3- [cytosol] → bilirubin [cytosol] + glutathionyl-leukotriene C4 [extracellular] + HCO3- [extracellular]
   Genes: SLCO1A2 and SLCO1B3
   Evidence: PMID 14579113, 11076396
   MetaNetX MNXR106100 Closed in the default model.

344. MAR06109
   bilirubin [extracellular] + HCO3- [cytosol] + S-glutathionyl-2-4-dinitrobenzene [cytosol] → bilirubin [cytosol] + HCO3- [extracellular] + S-glutathionyl-2-4-dinitrobenzene [extracellular]
   Genes: SLCO1A2 and SLCO1B3
   Evidence: PMID 14579113, 11076396
   MetaNetX MNXR106101 Closed in the default model.

345. MAR06110
   bilirubin [extracellular] + HCO3- [cytosol] + S-glutathionyl-ethacrynic acid [cytosol] → bilirubin [cytosol] + HCO3- [extracellular] + S-glutathionyl-ethacrynic acid [extracellular]
   Genes: SLCO1A2 and SLCO1B3
   Evidence: PMID 14579113, 11076396
   MetaNetX MNXR106102 Closed in the default model.

346. MAR06243
   serotonin [cytosol] → serotonin [extracellular]
   Genes: SLC22A2 or SLC22A3 or SLC29A4 or SLC22A1
   Evidence: PMID 12883891
   MetaNetX MNXR104538 Closed in the default model.

347. MAR06215
   GSH [cytosol] + HCO3- [cytosol] + serotonin [extracellular] → GSH [extracellular] + HCO3- [extracellular] + serotonin [cytosol]
   Genes: SLCO1A2 and SLCO1B3
   Evidence: PMID 14579113
   MetaNetX MNXR106207 Closed in the default model.

348. MAR06244
   2 K+ [cytosol] + 2 Na+ [extracellular] + serotonin [extracellular] → 2 K+ [extracellular] + 2 Na+ [cytosol] + serotonin [cytosol]
   Genes: SLC6A4 Closed in the default model.

349. MAR09612
   Na+ [extracellular] + serotonin [extracellular] → Na+ [cytosol] + serotonin [cytosol] Closed in the default model.

350. Serotonin Transport by Ent4
   H+ [extracellular] + serotonin [extracellular] → H+ [cytosol] + serotonin [cytosol]
   Genes: SLC29A4 Closed in the default model.

351. MAR06241
   noradrenaline [cytosol] → noradrenaline [extracellular]
   Genes: SLC22A2 or SLC22A3 or SLC29A4 or SLC22A1
   Evidence: PMID 12883891
   MetaNetX MNXR102019 Closed in the default model.

352. MAR06214
   GSH [cytosol] + HCO3- [cytosol] + noradrenaline [extracellular] → GSH [extracellular] + HCO3- [extracellular] + noradrenaline [cytosol]
   Genes: SLCO1A2 and SLCO1B3
   Evidence: PMID 14579113
   MetaNetX MNXR106206 Closed in the default model.

353. MAR07637
   2 ATP [cytosol] + 2 H2O [cytosol] + 3 noradrenaline [cytosol] → 2 ADP [cytosol] + 2 H+ [cytosol] + 3 noradrenaline [extracellular] + 2 Pi [cytosol]
   Genes: SLC18A1 or SLC18A2
   MetaNetX MNXR102017

354. MAR06242
   2 Na+ [extracellular] + noradrenaline [extracellular] → 2 Na+ [cytosol] + noradrenaline [cytosol]
   Genes: SLC6A2 or SLC6A3 Closed in the default model.

355. Secretion of Noradrenaline  via Secretory Vesicle (ATP Driven), EC 2.7.7.18
   ATP [cytosol] + H2O [cytosol] + noradrenaline [cytosol] → ADP [cytosol] + H+ [cytosol] + noradrenaline [extracellular] + Pi [cytosol]
   Genes: SLC18A1 or SLC18A2
   Evidence: PMID 12827358, 15383652
   MetaNetX MNXR102017 Closed in the default model.

356. MAR09615
   Na+ [extracellular] + noradrenaline [extracellular] → Na+ [cytosol] + noradrenaline [cytosol]
   Genes: SLC6A2 or SLC6A3 Closed in the default model.

357. MAR06530
   chloride [extracellular] + 2 sulfate [cytosol] → chloride [cytosol] + 2 sulfate [extracellular]
   Genes: SLC26A6

358. MAR07699
   2 Na+ [extracellular] + sulfate [extracellular] → 2 Na+ [cytosol] + sulfate [cytosol]
   Genes: SLC13A1 or SLC13A4
   MetaNetX MNXR104467 Closed in the default model.

359. MAR07770
   sulfate [cytosol] ⇌ sulfate [lysosome]
   Rhea 34986, 34983; MetaNetX MNXR104469

360. MAR09626
   sulfate [endoplasmic reticulum] ⇌ sulfate [cytosol]
   Rhea 34986, 34983

361. Active Transport, EC 4.1.3.6
   ATP [cytosol] + H2O [cytosol] + sulfate [cytosol] → ADP [cytosol] + H+ [cytosol] + Pi [cytosol] + sulfate [extracellular]
   Evidence: PMID 15297262
   Rhea 10193, 10192; MetaNetX MNXR105437 Closed in the default model.

362. MAR07700
   3 Na+ [extracellular] + sulfate [extracellular] → 3 Na+ [cytosol] + sulfate [cytosol]
   Genes: SLC13A1
   MetaNetX MNXR104468 Closed in the default model.

363. Transport of 5-Hydroxyindoleacetate
   sulfate [cytosol] + 5-hydroxyindoleacetate [extracellular] ⇌ 5-hydroxyindoleacetate [cytosol] + sulfate [extracellular]
   Genes: SLC4A1

364. MAR08736
   oxalate [cytosol] + 2 sulfate [extracellular] → oxalate [extracellular] + 2 sulfate [cytosol]
   Genes: SLC26A6
   MetaNetX MNXR104465

365. MAR07902
   2 HCO3- [cytosol] + oxalate [extracellular] → 2 HCO3- [extracellular] + oxalate [cytosol]
   Genes: SLC26A3 or SLC26A1 or SLC26A2
   MetaNetX MNXR102235 Closed in the default model.

366. MAR06531
   2 chloride [extracellular] + oxalate [cytosol] → 2 chloride [cytosol] + oxalate [extracellular]
   Genes: SLC26A6 Closed in the default model.

367. MAR06331
   oxalate [cytosol] + Pi [mitochondria] → oxalate [mitochondria] + Pi [cytosol]
   Genes: SLC25A10
   Evidence: PMID 14598172, 10585886, 4424886, 4441366, 5099217, 8329439
   MetaNetX MNXR106293 Closed in the default model.

368. Mitochondrial Carrier (Mc) Tcdb:2.A.29.7.2
   isocitrate [mitochondria] + oxalate [cytosol] → isocitrate [cytosol] + oxalate [mitochondria]
   Genes: SLC25A1
   Evidence: PMID 14598172, 16919238, 17173541, 18406340, 8132483
   MetaNetX MNXR106257 Closed in the default model.

369. Transport of Quinolinic Acid
   sulfate [cytosol] + quinolinate [extracellular] ⇌ quinolinate [cytosol] + sulfate [extracellular]
   Genes: SLC22A6

370. MAR09590
   2 H+ [extracellular] + sulfate [extracellular] → 2 H+ [cytosol] + sulfate [cytosol]
   Genes: SLC26A1 or SLC26A2 Closed in the default model.

371. Transport of Methylmalonate, Antiport with Sulphate
   methylmalonate [cytosol] + sulfate [extracellular] ⇌ sulfate [cytosol] + methylmalonate [extracellular]
   Evidence: PMID 18213522

372. Transport of Methylmalonate, Antiport with Thio-Sulphate
   methylmalonate [cytosol] + thiosulfate [extracellular] ⇌ thiosulfate [cytosol] + methylmalonate [extracellular]
   Evidence: PMID 18213522

373. Folate Transport by OATP
   folate [extracellular] + HCO3- [cytosol] → folate [cytosol] + HCO3- [extracellular]
   Genes: SLCO1A2 or SLCO1B1 Closed in the default model.

374. Transport of Trans-4-Coumarate, Extracellular
   4-coumarate [cytosol] + hydroxide [extracellular] ⇌ hydroxide [cytosol] + 4-coumarate [extracellular]
   Genes: SLC22A11
   Evidence: PMID 21538853, 17229912

375. Transport by Rfc into Extracellular Space
   hydroxide [cytosol] + 5,10-methylene-THF [extracellular] → 5,10-methylene-THF [cytosol] + hydroxide [extracellular]
   Genes: SLC19A1
   Evidence: PMID 12852262 Closed in the default model.

376. MAR03950
   5,10-methylene-THF [cytosol] ⇌ 5,10-methylene-THF [mitochondria]
   MetaNetX MNXR101630

377. Transport by ABCa11 into Extracellular Space
   5,10-methylene-THF [cytosol] + ATP [cytosol] + H2O [cytosol] → ADP [cytosol] + H+ [cytosol] + Pi [cytosol] + 5,10-methylene-THF [extracellular]
   Genes: ABCB4 or ABCC2 or ABCC1 or ABCC5 or ABCG2 or ABCC11 or ABCC4
   Evidence: PMID 21568705 Closed in the default model.

378. Transport by Pcet into Extracellular Space
   H+ [extracellular] + 5,10-methylene-THF [extracellular] → 5,10-methylene-THF [cytosol] + H+ [cytosol]
   Genes: SLC46A1
   Evidence: PMID 24653705, 23609145 Closed in the default model.

379. Transport by Folr into Extracellular Space, EC 3.6.3.44
   5,10-methylene-THF [extracellular] → 5,10-methylene-THF [cytosol]
   Genes: FOLR1 or FOLR3 or FOLR2
   Evidence: PMID 21568705

380. MAR07687
   3 hydroxide [extracellular] + thiamin-PPP [cytosol] → 3 hydroxide [cytosol] + thiamin-PPP [extracellular]
   Genes: SLC19A1
   Evidence: PMID 9602167
   MetaNetX MNXR104826 Closed in the default model.

381. Tetrahydrofolate Transport via Anion Antiport
   H2O [cytosol] + THF [extracellular] → H2O [extracellular] + THF [cytosol]
   Genes: SLC19A1
   Evidence: PMID 11375437, 14770311
   MetaNetX MNXR104811 Closed in the default model.

382. MAR03952
   THF [cytosol] ⇌ THF [mitochondria]
   MetaNetX MNXR104812

383. MAR08134
   THF [cytosol] ⇌ THF [lysosome]
   MetaNetX MNXR104812

384. MAR06524
   chloride [extracellular] + Na+ [extracellular] → chloride [cytosol] + Na+ [cytosol]
   Genes: SLC12A3 Closed in the default model.

385. MAR06525
   chloride [extracellular] + HCO3- [cytosol] → chloride [cytosol] + HCO3- [extracellular]
   Genes: SLC4A1 or CELSR3 or SLC26A4 or SLC26A3 or SLC4A9 or SLC4A3 or SLC4A2 Closed in the default model.

386. MAR06526
   2 chloride [extracellular] + Na+ [extracellular] + NH4+ [extracellular] → 2 chloride [cytosol] + Na+ [cytosol] + NH4+ [cytosol]
   Genes: SLC12A2 or SLC12A1 Closed in the default model.

387. MAR06527
   chloride [extracellular] + NH4+ [extracellular] → chloride [cytosol] + NH4+ [cytosol]
   Genes: SLC12A7 or SLC12A4 or SLC12A6 Closed in the default model.

388. MAR06529
   chloride [extracellular] + 2 formate [cytosol] → chloride [cytosol] + 2 formate [extracellular]
   Genes: SLC26A4 Closed in the default model.

389. MAR06038
   formate [extracellular] + L-lactate [cytosol] → formate [cytosol] + L-lactate [extracellular]
   Genes: SLC16A8 or SLC16A6 or SLC16A7 or SLC16A3 or SLC16A1 or SLC16A4 or SLC16A5
   Evidence: PMID 12739169
   MetaNetX MNXR106019 Closed in the default model.

390. MAR06040
   formate [cytosol] + retinoate [extracellular] → formate [extracellular] + retinoate [cytosol]
   Genes: SLC16A8 or SLC16A6 or SLC16A7 or SLC16A3 or SLC16A1 or SLC16A4 or SLC16A5
   Evidence: PMID 12739169
   MetaNetX MNXR106021 Closed in the default model.

391. MAR06041
   (R)-3-hydroxybutanoate [cytosol] + formate [extracellular] → (R)-3-hydroxybutanoate [extracellular] + formate [cytosol]
   Genes: SLC16A8 or SLC16A6 or SLC16A7 or SLC16A3 or SLC16A1 or SLC16A4 or SLC16A5
   Evidence: PMID 12739169
   MetaNetX MNXR106022 Closed in the default model.

392. MAR08670
   2 chloride [extracellular] + formate [cytosol] → 2 chloride [cytosol] + formate [extracellular]
   Genes: SLC26A6
   MetaNetX MNXR96763 Closed in the default model.

393. MAR04944
   formate [cytosol] → formate [mitochondria]
   Genes: SLC19A1
   Evidence: PMID 11300510, 16171773, 18288723, 3768436, 911815
   Rhea 29682, 29679; MetaNetX MNXR99620 Closed in the default model.

394. MAR08871
   formate [cytosol] ⇌ formate [nucleus]
   Rhea 29682, 29679; MetaNetX MNXR99625

395. MAR04942
   formate [cytosol] ⇌ formate [endoplasmic reticulum]
   Genes: SLC19A1
   Evidence: PMID 11300510, 16171773, 18288723, 3768436, 911815
   Rhea 29682, 29679; MetaNetX MNXR99620

396. MAR08721
   retinoate [cytosol] → retinoate [extracellular]
   MetaNetX MNXR103426 Closed in the default model.

397. MAR06013
   2-hydroxybutyrate [cytosol] + retinoate [extracellular] → 2-hydroxybutyrate [extracellular] + retinoate [cytosol]
   Genes: SLC16A8 or SLC16A6 or SLC16A7 or SLC16A3 or SLC16A1 or SLC16A4 or SLC16A5
   Evidence: PMID 12739169
   MetaNetX MNXR105994 Closed in the default model.

398. MAR08722
   retinoate [cytosol] → retinoate [endoplasmic reticulum]
   MetaNetX MNXR103426

399. MAR06020
   pyruvate [cytosol] + retinoate [extracellular] → pyruvate [extracellular] + retinoate [cytosol]
   Genes: SLC16A8 or SLC16A6 or SLC16A7 or SLC16A3 or SLC16A1 or SLC16A4 or SLC16A5
   Evidence: PMID 12739169
   MetaNetX MNXR106001 Closed in the default model.

400. MAR04928
   H+ [extracellular] + pyruvate [extracellular] → H+ [cytosol] + pyruvate [cytosol]
   Genes: SLC16A8 or SLC16A6 or SLC16A7 or SLC16A3 or SLC16A1 or SLC16A4 or SLC16A5
   Evidence: PMID 12739169, 18305372
   Rhea 64721, 64720; MetaNetX MNXR103385 Closed in the default model.

401. MAR04926
   H+ [cytosol] + pyruvate [cytosol] → H+ [mitochondria] + pyruvate [mitochondria]
   Genes: MPC1 or MPC2 or MPC1L
   Evidence: PMID 12739169, 18305372
   MetaNetX MNXR103385

402. MAR05426
   acetoacetate [cytosol] + pyruvate [mitochondria] ⇌ acetoacetate [mitochondria] + pyruvate [cytosol]
   MetaNetX MNXR105475

403. MAR04930
   H+ [cytosol] + pyruvate [cytosol] ⇌ H+ [peroxisome] + pyruvate [peroxisome]
   Genes: SLC16A8 or SLC16A6 or SLC16A7 or SLC16A3 or SLC16A1 or SLC16A4 or SLC16A5
   Evidence: PMID 12739169, 18305372
   Rhea 64723, 64720; MetaNetX MNXR103385

404. MAR06017
   propanoate [cytosol] + pyruvate [extracellular] → propanoate [extracellular] + pyruvate [cytosol]
   Genes: SLC16A8 or SLC16A6 or SLC16A7 or SLC16A3 or SLC16A1 or SLC16A4 or SLC16A5
   Evidence: PMID 12739169
   MetaNetX MNXR105998 Closed in the default model.

405. MAR06010
   2-hydroxybutyrate [cytosol] + propanoate [extracellular] → 2-hydroxybutyrate [extracellular] + propanoate [cytosol]
   Genes: SLC16A8 or SLC16A6 or SLC16A7 or SLC16A3 or SLC16A1 or SLC16A4 or SLC16A5
   Evidence: PMID 12739169
   MetaNetX MNXR105991 Closed in the default model.

406. MAR06042
   L-lactate [cytosol] + propanoate [extracellular] ⇌ L-lactate [extracellular] + propanoate [cytosol]
   Genes: SLC16A8 or SLC16A6 or SLC16A7 or SLC16A3 or SLC16A1 or SLC16A4 or SLC16A5
   Evidence: PMID 12739169
   MetaNetX MNXR106023

407. MAR05998
   H+ [extracellular] + L-lactate [extracellular] → H+ [cytosol] + L-lactate [cytosol]
   Genes: SLC16A8 or SLC16A6 or SLC16A7 or SLC16A3 or SLC16A1 or SLC16A4 or SLC16A5
   Evidence: PMID 12739169, 18305372 Closed in the default model.

408. MAR06018
   L-lactate [cytosol] + pyruvate [extracellular] → L-lactate [extracellular] + pyruvate [cytosol]
   Genes: SLC16A8 or SLC16A6 or SLC16A7 or SLC16A3 or SLC16A1 or SLC16A4 or SLC16A5
   Evidence: PMID 12739169
   MetaNetX MNXR105999 Closed in the default model.

409. MAR08515
   L-lactate [extracellular] + Na+ [extracellular] → L-lactate [cytosol] + Na+ [cytosol]
   Genes: SLC5A8 Closed in the default model.

410. MAR06048
   butyrate [extracellular] + L-lactate [cytosol] → butyrate [cytosol] + L-lactate [extracellular]
   Genes: SLC16A8 or SLC16A6 or SLC16A7 or SLC16A3 or SLC16A1 or SLC16A4 or SLC16A5
   Evidence: PMID 12739169
   MetaNetX MNXR106029 Closed in the default model.

411. MAR06051
   butyrate [cytosol] + retinoate [extracellular] → butyrate [extracellular] + retinoate [cytosol]
   Genes: SLC16A8 or SLC16A6 or SLC16A7 or SLC16A3 or SLC16A1 or SLC16A4 or SLC16A5
   Evidence: PMID 12739169
   MetaNetX MNXR106032 Closed in the default model.

412. MAR06046
   acetoacetate [cytosol] + butyrate [extracellular] → acetoacetate [extracellular] + butyrate [cytosol]
   Genes: SLC16A8 or SLC16A6 or SLC16A7 or SLC16A3 or SLC16A1 or SLC16A4 or SLC16A5
   Evidence: PMID 12739169
   MetaNetX MNXR106027 Closed in the default model.

413. Butyrate Mitochondrial Transport via Proton Symport, Reversible
   butyrate [cytosol] + H+ [cytosol] → H+ [mitochondria] + butyrate [mitochondria]
   Genes: SLC16A1
   MetaNetX MNXR96353 Closed in the default model.

414. Butyrate Transport via Proton Symport, Reversible
   butyrate [extracellular] + H+ [extracellular] ⇌ butyrate [cytosol] + H+ [cytosol]
   Genes: SLC16A1
   Evidence: PMID 10510291, 11827462, 12739169, 7835905, 8476015, 9508842, 9649795, 9824713
   MetaNetX MNXR96353

415. MAR06052
   (R)-3-hydroxybutanoate [cytosol] + butyrate [extracellular] → (R)-3-hydroxybutanoate [extracellular] + butyrate [cytosol]
   Genes: SLC16A8 or SLC16A6 or SLC16A7 or SLC16A3 or SLC16A1 or SLC16A4 or SLC16A5
   Evidence: PMID 12739169
   MetaNetX MNXR106033 Closed in the default model.

416. Butyrate Transport by Smct1
   butyrate [extracellular] + Na+ [extracellular] → butyrate [cytosol] + Na+ [cytosol]
   Genes: SLC5A8 Closed in the default model.

417. Transport of 15-Keto-Prostaglandin F2A, Lactate Antiport, EC 3.1.1.4
   L-lactate [extracellular] + 15-Keto-Prostaglandin F2A [cytosol] ⇌ L-lactate [cytosol] + 15-Keto-Prostaglandin F2A [extracellular]
   Evidence: PMID 11997326

418. MAR06049
   L-lactate [cytosol] + retinoate [extracellular] → L-lactate [extracellular] + retinoate [cytosol]
   Genes: SLC16A8 or SLC16A6 or SLC16A7 or SLC16A3 or SLC16A1 or SLC16A4 or SLC16A5
   Evidence: PMID 12739169
   MetaNetX MNXR106030 Closed in the default model.

419. Transport of Prostaglandin A2, Lactate Antiport
   L-lactate [extracellular] + prostaglandin A2 [cytosol] → L-lactate [cytosol] + prostaglandin A2 [extracellular]
   Evidence: PMID 11997326 Closed in the default model.

420. MAR09622
   L-lactate [cytosol] + urate [extracellular] → L-lactate [extracellular] + urate [cytosol]
   Genes: SLC22A12 Closed in the default model.

421. Transport of Prostaglandin J2, Lactate Antiport
   L-lactate [extracellular] + prostaglandin J2 [cytosol] → L-lactate [cytosol] + prostaglandin J2 [extracellular]
   Evidence: PMID 11997326 Closed in the default model.

422. MAR05411
   H+ [cytosol] + L-lactate [cytosol] ⇌ H+ [mitochondria] + L-lactate [mitochondria]
   Genes: SLC16A1
   Evidence: PMID 12811560, 18305372

423. MAR03007
   H+ [cytosol] + L-lactate [cytosol] → H+ [peroxisome] + L-lactate [peroxisome]
   Genes: SLC16A1
   Evidence: PMID 12739169, 18305372
   MetaNetX MNXR101277 Closed in the default model.

424. Lactate Transport
   L-lactate [peroxisome] → L-lactate [cytosol]
   Evidence: PMID 17173541
   MetaNetX MNXR100999

425. Transport of L-Lactate via Diffusion, Mitochondrial, EC 2.3.1.21
   L-lactate [cytosol] → L-lactate [mitochondria]
   Genes: AQP9
   Evidence: PMID 12096044, 16126913, 9733774
   MetaNetX MNXR100999 Closed in the default model.

426. Transport of 6-Oxo-Prostaglandin F1Alpha, Lactate Antiport
   6-oxo-prostaglandin F1alpha [cytosol] + L-lactate [extracellular] ⇌ L-lactate [cytosol] + 6-oxo-prostaglandin F1alpha [extracellular]
   Evidence: PMID 11997326

427. Transport of 15-Deoxy-Pgd2, Antiport with Lactate
   15-deoxy-PGD2 [cytosol] + L-lactate [extracellular] ⇌ L-lactate [cytosol] + 15-deoxy-PGD2 [extracellular]
   Evidence: PMID 11997326

428. Transport of Prostaglandin J2, Diffusion
   prostaglandin J2 [cytosol] ⇌ prostaglandin J2 [extracellular]

429. Transport of Prostaglandin E3, Lactate Antiport
   L-lactate [extracellular] + prostaglandin E3 [cytosol] → L-lactate [cytosol] + prostaglandin E3 [extracellular]
   Evidence: PMID 11997326 Closed in the default model.

430. MAR06193
   glutathionyl-leukotriene C4 [cytosol] + HCO3- [cytosol] + prostaglandin E3 [extracellular] → glutathionyl-leukotriene C4 [extracellular] + HCO3- [extracellular] + prostaglandin E3 [cytosol]
   Genes: SLCO1B1
   Evidence: PMID 14579113, 11076396
   MetaNetX MNXR106184 Closed in the default model.

431. MAR06269
   prostaglandin E3 [cytosol] ⇌ prostaglandin E3 [extracellular]
   Evidence: PMID 12883891, 12856180, 11023036, 1554704, 18021224, 4553030, 793184, 8725559, 8781017, 12739169
   MetaNetX MNXR106248

432. MAR06194
   HCO3- [cytosol] + prostaglandin E3 [extracellular] + S-glutathionyl-2-4-dinitrobenzene [cytosol] → HCO3- [extracellular] + prostaglandin E3 [cytosol] + S-glutathionyl-2-4-dinitrobenzene [extracellular]
   Genes: SLCO1B1
   Evidence: PMID 14579113, 11076396
   MetaNetX MNXR106185 Closed in the default model.

433. Transport of Prostaglandin E3, Intracellular
   prostaglandin E3 [nucleus] ⇌ prostaglandin E3 [cytosol]

434. MAR06195
   HCO3- [cytosol] + prostaglandin E3 [extracellular] + S-glutathionyl-ethacrynic acid [cytosol] → HCO3- [extracellular] + prostaglandin E3 [cytosol] + S-glutathionyl-ethacrynic acid [extracellular]
   Genes: SLCO1B1
   Evidence: PMID 14579113, 11076396
   MetaNetX MNXR106186 Closed in the default model.

435. MAR06234
   GSH [cytosol] + HCO3- [cytosol] + prostaglandin E3 [extracellular] → GSH [extracellular] + HCO3- [extracellular] + prostaglandin E3 [cytosol]
   Genes: SLCO2A1
   Evidence: PMID 11076394, 11076396, 14579113
   MetaNetX MNXR106226 Closed in the default model.

436. MAR05446
   ATP [cytosol] + H2O [cytosol] + urate [cytosol] → ADP [cytosol] + H+ [cytosol] + Pi [cytosol] + urate [extracellular]
   Genes: ABCC4
   Evidence: PMID 16586096
   Rhea 16462, 16461; MetaNetX MNXR105504 Closed in the default model.

437. MAR09198
   urate [extracellular] → urate [cytosol]
   Genes: SLC2A9
   Rhea 60369, 60368 Closed in the default model.

438. MAR06166
   glutathionyl-leukotriene C4 [cytosol] + HCO3- [cytosol] + prostaglandin A2 [extracellular] → glutathionyl-leukotriene C4 [extracellular] + HCO3- [extracellular] + prostaglandin A2 [cytosol]
   Genes: SLCO1B1
   Evidence: PMID 14579113, 11076396
   MetaNetX MNXR106157 Closed in the default model.

439. MAR06260
   prostaglandin A2 [cytosol] → prostaglandin A2 [extracellular]
   Evidence: PMID 12883891, 12856180, 11023036, 1554704, 18021224, 4553030, 793184, 8725559, 8781017, 12739169
   MetaNetX MNXR106239 Closed in the default model.

440. MAR06167
   HCO3- [cytosol] + prostaglandin A2 [extracellular] + S-glutathionyl-2-4-dinitrobenzene [cytosol] → HCO3- [extracellular] + prostaglandin A2 [cytosol] + S-glutathionyl-2-4-dinitrobenzene [extracellular]
   Genes: SLCO1B1
   Evidence: PMID 14579113, 11076396
   MetaNetX MNXR106158 Closed in the default model.

441. MAR06168
   HCO3- [cytosol] + prostaglandin A2 [extracellular] + S-glutathionyl-ethacrynic acid [cytosol] → HCO3- [extracellular] + prostaglandin A2 [cytosol] + S-glutathionyl-ethacrynic acid [extracellular]
   Genes: SLCO1B1
   Evidence: PMID 14579113, 11076396
   MetaNetX MNXR106159 Closed in the default model.

442. MAR06044
   propanoate [cytosol] + retinoate [extracellular] → propanoate [extracellular] + retinoate [cytosol]
   Genes: SLC16A8 or SLC16A6 or SLC16A7 or SLC16A3 or SLC16A1 or SLC16A4 or SLC16A5
   Evidence: PMID 12739169
   MetaNetX MNXR106025 Closed in the default model.

443. MAR06045
   (R)-3-hydroxybutanoate [cytosol] + propanoate [extracellular] → (R)-3-hydroxybutanoate [extracellular] + propanoate [cytosol]
   Genes: SLC16A8 or SLC16A6 or SLC16A7 or SLC16A3 or SLC16A1 or SLC16A4 or SLC16A5
   Evidence: PMID 12739169
   MetaNetX MNXR106026 Closed in the default model.

444. Propionate Transport, Diffusion
   propanoate [cytosol] → propanoate [mitochondria]
   Evidence: PMID 8135845
   MetaNetX MNXR103094 Closed in the default model.

445. Propionate Transport, Diffusion
   propanoate [extracellular] → propanoate [cytosol]
   Evidence: PMID 8135845
   MetaNetX MNXR103094 Closed in the default model.

446. Propionate Transport by Smct1
   Na+ [extracellular] + propanoate [extracellular] → Na+ [cytosol] + propanoate [cytosol]
   Genes: SLC5A8 Closed in the default model.

447. Pyruvate Transport by Smct1
   Na+ [extracellular] + pyruvate [extracellular] → Na+ [cytosol] + pyruvate [cytosol]
   Genes: SLC5A8 Closed in the default model.

448. MAR06053
   (R)-3-hydroxybutanoate [cytosol] + retinoate [extracellular] → (R)-3-hydroxybutanoate [extracellular] + retinoate [cytosol]
   Genes: SLC16A8 or SLC16A6 or SLC16A7 or SLC16A3 or SLC16A1 or SLC16A4 or SLC16A5
   Evidence: PMID 12739169
   MetaNetX MNXR106034 Closed in the default model.

449. MAR06532
   2 chloride [extracellular] + HCO3- [cytosol] → 2 chloride [cytosol] + HCO3- [extracellular]
   Genes: SLC4A8 or SLC4A10 or SLC26A6 Closed in the default model.

450. MAR06534
   chloride [extracellular] + 2 HCO3- [cytosol] → chloride [cytosol] + 2 HCO3- [extracellular]
   Genes: SLC26A8 or SLC26A7 or SLC26A2 or SLC26A9 Closed in the default model.

451. MAR08671
   chloride [extracellular] + 2 iodide [cytosol] → chloride [cytosol] + 2 iodide [extracellular]
   Genes: SLC26A4
   MetaNetX MNXR96768 Closed in the default model.

452. MAR06989
   iodide [extracellular] + Na+ [extracellular] → iodide [cytosol] + Na+ [cytosol]
   Genes: SLC5A5

453. MAR07739
   iodide [cytosol] → iodide [extracellular]
   Genes: SLC5A8
   MetaNetX MNXR100897 Closed in the default model.

454. MAR08924
   iodide [extracellular] + 2 Na+ [extracellular] → iodide [cytosol] + 2 Na+ [cytosol]
   Genes: SLC5A5
   MetaNetX MNXR101906 Closed in the default model.

455. MAR06990
   iodide [cytosol] → iodide [endoplasmic reticulum] Closed in the default model.

456. MAR09591
   alanine [extracellular] + chloride [extracellular] + 2 Na+ [extracellular] → alanine [cytosol] + chloride [cytosol] + 2 Na+ [cytosol]
   Genes: SLC6A9 or SLC6A14 Closed in the default model.

457. MAR05458
   alanine [cytosol] + glycine [extracellular] ⇌ alanine [extracellular] + glycine [cytosol]
   Genes: SLC7A5 or SLC7A10 or SLC3A2
   Evidence: PMID 14770309, 14770310
   MetaNetX MNXR95691

458. MAR05077
   alanine [extracellular] → alanine [cytosol]
   Genes: (SLC7A8 and SLC3A2) or SLC7A2 or SLC7A5 or SLC36A1 or SLC7A10 or SLC7A1 or SLC43A1 or SLC7A7 or SLC7A3 or SLC43A2
   Evidence: PMID 12930836, 16288981, 911815, 10049700, 10574970, 11389679, 11557028, 11564694, 12824232, 14574404
   MetaNetX MNXR95704 Closed in the default model.

459. MAR05473
   alanine [cytosol] + glutamine [extracellular] ⇌ alanine [extracellular] + glutamine [cytosol]
   Genes: SLC7A5 or SLC7A10 or SLC3A2
   Evidence: PMID 14770309, 14770310
   MetaNetX MNXR95689

460. MAR05305
   alanine [extracellular] + Na+ [extracellular] → alanine [cytosol] + Na+ [cytosol]
   Genes: SLC7A2 or SLC6A15 or SLC1A5 or SLC38A1 or SLC1A4 or SLC38A2 or SLC38A4 or SLC7A1 or SLC7A3 or SLC6A19 or SLC6A14
   Evidence: PMID 12845534, 10823827, 11452978, 15632147
   MetaNetX MNXR95692 Closed in the default model.

461. MAR05474
   alanine [cytosol] + serine [extracellular] ⇌ alanine [extracellular] + serine [cytosol]
   Genes: SLC7A5
   Evidence: PMID 14770309, 14770310
   MetaNetX MNXR105516

462. MAR05307
   alanine [extracellular] + H+ [cytosol] + 2 Na+ [extracellular] → alanine [cytosol] + H+ [extracellular] + 2 Na+ [cytosol]
   Genes: SLC38A5 or SLC38A3
   MetaNetX MNXR95705 Closed in the default model.

463. MAR05475
   alanine [cytosol] + methionine [extracellular] ⇌ alanine [extracellular] + methionine [cytosol]
   Genes: SLC7A5
   Evidence: PMID 14770309, 14770310
   MetaNetX MNXR105517

464. MAR05476
   alanine [cytosol] + tryptophan [extracellular] ⇌ alanine [extracellular] + tryptophan [cytosol]
   Genes: SLC7A5
   Evidence: PMID 14770309, 14770310
   MetaNetX MNXR105518

465. MAR05477
   alanine [cytosol] + phenylalanine [extracellular] ⇌ alanine [extracellular] + phenylalanine [cytosol]
   Genes: SLC7A5
   Evidence: PMID 14770309, 14770310
   MetaNetX MNXR105519

466. MAR05478
   alanine [cytosol] + tyrosine [extracellular] ⇌ alanine [extracellular] + tyrosine [cytosol]
   Genes: SLC7A5
   Evidence: PMID 14770309, 14770310
   MetaNetX MNXR105520

467. MAR05479
   alanine [cytosol] + cysteine [extracellular] ⇌ alanine [extracellular] + cysteine [cytosol]
   Genes: SLC7A5
   Evidence: PMID 14770309, 14770310
   MetaNetX MNXR105521

Subsystem: Transport reactions